A KEGG organism pathway
Organism: Clostridium baratii (Prokaryotes > Bacteria > Clostridia > Clostridium)
Derived from the reference map by orthology, which does not show that the pathway is active here.

Reaction sequence 1:
1) Acetyl-CoA <=> Acetyl phosphate. Acetyl-CoA + Orthophosphate <=> CoA + Acetyl phosphate (R00230, EC 2.3.1.8). Catalysed by phosphate acetyltransferase: pta (U729_2826); putative phosphotransacetylase: U729_807.
2) Acetyl phosphate <=> Acetate. ATP + Acetate <=> ADP + Acetyl phosphate (R00315, EC 2.7.2.1). Catalysed by acetate kinase: ackA (U729_262), ackA (U729_2825).

Reaction sequence 2 (genes listed for only part of it):
1) CO2 + D-Ribulose 1,5-bisphosphate <=> 3-Phospho-D-glycerate. Reaction R00024. No gene is listed for this step.
2) 3-Phospho-D-glycerate <=> 3-Phospho-D-glyceroyl phosphate. ATP + 3-Phospho-D-glycerate <=> ADP + 3-Phospho-D-glyceroyl phosphate (R01512, EC 2.7.2.3). Catalysed by phosphoglycerate kinase: U729_339.
3) 3-Phospho-D-glyceroyl phosphate <=> D-Glyceraldehyde 3-phosphate. D-Glyceraldehyde 3-phosphate + Orthophosphate + NAD+ <=> 3-Phospho-D-glyceroyl phosphate + NADH + H+ (R01061, EC 1.2.1.12). Catalysed by glyceraldehyde 3-phosphate dehydrogenase (phosphorylating): gap (U729_340).
4) D-Glyceraldehyde 3-phosphate <=> Glycerone phosphate (R01015, EC 5.3.1.1). Catalysed by triosephosphate isomerase (TIM): tpiA (U729_338).
5) D-Glyceraldehyde 3-phosphate + Glycerone phosphate <=> D-Fructose 1,6-bisphosphate. D-Fructose 1,6-bisphosphate <=> Glycerone phosphate + D-Glyceraldehyde 3-phosphate (R01068, EC 4.1.2.13). Catalysed by fructose-bisphosphate aldolase, class II: fba (U729_206).
6) D-Fructose 1,6-bisphosphate <=> D-Fructose 6-phosphate. Reaction R00762. No gene is listed for this step.
7) D-Fructose 6-phosphate + D-Glyceraldehyde 3-phosphate <=> D-Erythrose 4-phosphate + D-Xylulose 5-phosphate (R01067, EC 2.2.1.1). Catalysed by transketolase: U729_510, U729_511, U729_786, U729_787.
8) D-Erythrose 4-phosphate + Glycerone phosphate <=> Sedoheptulose 1,7-bisphosphate. Sedoheptulose 1,7-bisphosphate <=> Glycerone phosphate + D-Erythrose 4-phosphate (R01829, EC 4.1.2.13). Catalysed by fructose-bisphosphate aldolase, class II: fba.
9) From the product of step 7: D-Erythrose 4-phosphate + D-Fructose 6-phosphate <=> Sedoheptulose 7-phosphate + D-Glyceraldehyde 3-phosphate. Reaction R08575. No gene is listed for this step.
10) From the product of step 8: Sedoheptulose 1,7-bisphosphate <=> Sedoheptulose 7-phosphate. Reaction R01845. No gene is listed for this step.
11) Sedoheptulose 7-phosphate + D-Glyceraldehyde 3-phosphate <=> D-Ribose 5-phosphate + D-Xylulose 5-phosphate (R01641, EC 2.2.1.1). Catalysed by transketolase: U729_510, U729_511, U729_786, U729_787.
12) D-Ribose 5-phosphate <=> D-Ribulose 5-phosphate (R01056, EC 5.3.1.6). Catalysed by ribose 5-phosphate isomerase B: rpiB (U729_1618).
13) From the product of step 11: D-Xylulose 5-phosphate <=> D-Ribulose 5-phosphate. D-Ribulose 5-phosphate <=> D-Xylulose 5-phosphate (R01529, EC 5.1.3.1). Catalysed by ribulose-phosphate 3-epimerase: rpe (U729_2837).
14) D-Ribulose 5-phosphate <=> D-Ribulose 1,5-bisphosphate. Reaction R01523. No gene is listed for this step.

Reaction sequence 3 (genes listed for only part of it):
1) beta-D-Glucose 6-phosphate <=> D-Glucono-1,5-lactone 6-phosphate. Reaction R02736 or R10907. No gene is listed for this step.
2) D-Glucono-1,5-lactone 6-phosphate <=> 6-Phospho-D-gluconate. D-Glucono-1,5-lactone 6-phosphate + H2O <=> 6-Phospho-D-gluconate (R02035, EC 3.1.1.31). Catalysed by 6-phosphogluconolactonase: U729_155.
3) 6-Phospho-D-gluconate <=> D-Ribulose 5-phosphate. Reaction R01528 or R10221. No gene is listed for this step.
4) D-Ribulose 5-phosphate <=> D-Xylulose 5-phosphate. Reaction R01529 (rpe), as in step 13 of reaction sequence 2.
5) From the product of step 3: D-Ribulose 5-phosphate <=> D-Ribose 5-phosphate. Reaction R01056 (rpiB), as in step 12 of reaction sequence 2.
6) D-Ribose 5-phosphate + D-Xylulose 5-phosphate <=> Sedoheptulose 7-phosphate + D-Glyceraldehyde 3-phosphate. Reaction R01641 (U729_510, U729_511, U729_786, U729_787), as in step 11 of reaction sequence 2.
7) Sedoheptulose 7-phosphate + D-Glyceraldehyde 3-phosphate <=> D-Erythrose 4-phosphate + D-Fructose 6-phosphate. Reaction R08575. No gene is listed for this step.
8) D-Erythrose 4-phosphate + D-Xylulose 5-phosphate <=> D-Fructose 6-phosphate + D-Glyceraldehyde 3-phosphate. Reaction R01067 (U729_510, U729_511, U729_786, U729_787), as in step 7 of reaction sequence 2.
9) D-Fructose 6-phosphate <=> alpha-D-Glucose 6-phosphate. alpha-D-Glucose 6-phosphate <=> D-Fructose 6-phosphate (R13199, EC 5.3.1.9). Catalysed by glucose-6-phosphate isomerase: pgi (U729_1496).
10) alpha-D-Glucose 6-phosphate <=> beta-D-Glucose 6-phosphate (R02739, EC 5.3.1.9). Catalysed by glucose-6-phosphate isomerase: pgi.

Reaction sequence 4 (genes listed for only part of it):
1) Ascorbate <=> L-Ascorbate 6-phosphate. Protein N(pi)-phospho-L-histidine + Ascorbate <=> Protein histidine + L-Ascorbate 6-phosphate (R07671, EC 2.7.1.194). Catalysed by ascorbate PTS system EIIA or EIIAB component: U729_1965, U729_509; ascorbate PTS system EIIB component: U729_1967, U729_508; ascorbate PTS system EIIC component: U729_1966, U729_507.
2) L-Ascorbate 6-phosphate <=> 3-Dehydro-L-gulonate 6-phosphate. L-Ascorbate 6-phosphate + H2O <=> 3-Dehydro-L-gulonate 6-phosphate (R07677, EC 3.1.1.-). Catalysed by L-ascorbate 6-phosphate lactonase: U729_1964.
3) 3-Dehydro-L-gulonate 6-phosphate <=> L-Xylulose 5-phosphate. Reaction R07125. No gene is listed for this step.
4) L-Xylulose 5-phosphate <=> L-Ribulose 5-phosphate. L-Ribulose 5-phosphate <=> L-Xylulose 5-phosphate (R03244, EC 5.1.3.22). Catalysed by L-ribulose-5-phosphate 3-epimerase: U729_1970.
5) L-Ribulose 5-phosphate <=> D-Xylulose 5-phosphate (R05850, EC 5.1.3.4). Catalysed by L-ribulose-5-phosphate 4-epimerase: araD (U729_1969).

Reaction sequence 5 (genes listed for only part of it):
1) D-Gluconic acid <=> 2-Dehydro-3-deoxy-D-gluconate. Reaction R01538. No gene is listed for this step.
2) 2-Dehydro-3-deoxy-D-gluconate <=> 2-Dehydro-3-deoxy-6-phospho-D-gluconate. ATP + 2-Dehydro-3-deoxy-D-gluconate <=> ADP + 2-Dehydro-3-deoxy-6-phospho-D-gluconate (R01541, EC 2.7.1.45). Catalysed by 2-dehydro-3-deoxygluconokinase: U729_2511, U729_2950.
3) 2-Dehydro-3-deoxy-6-phospho-D-gluconate <=> D-Glyceraldehyde 3-phosphate + Pyruvate (R05605, EC 4.1.2.14). Catalysed by 2-dehydro-3-deoxyphosphogluconate aldolase / (4S)-4-hydroxy-2-oxoglutarate aldolase: eda (U729_2512), eda (U729_2951).
4) D-Glyceraldehyde 3-phosphate <=> 3-Phospho-D-glyceroyl phosphate. Reaction R01061 (gap), as in step 3 of reaction sequence 2.
5) 3-Phospho-D-glyceroyl phosphate <=> 3-Phospho-D-glycerate. Reaction R01512 (U729_339), as in step 2 of reaction sequence 2.

Further reactions:
  Acetyl-CoA <=> Malonyl-CoA. ATP + Acetyl-CoA + HCO3- <=> ADP + Orthophosphate + Malonyl-CoA (R00742, EC 6.4.1.2). Catalysed by acetyl-CoA carboxylase, biotin carboxylase subunit: accC (U729_2536); acetyl-CoA carboxylase carboxyl transferase subunit alpha: accA (U729_2538); acetyl-CoA carboxylase carboxyl transferase subunit beta: accD (U729_2537); acetyl-CoA carboxylase biotin carboxyl carrier protein: accB (U729_2534).
  Fumarate <=> (S)-Malate. (S)-Malate <=> Fumarate + H2O (R01082, EC 4.2.1.2). Catalysed by fumarate hydratase subunit alpha: U729_1385; fumarate hydratase subunit beta: U729_1386.
  Acetoacetyl-CoA <=> Acetyl-CoA. 2 Acetyl-CoA <=> CoA + Acetoacetyl-CoA (R00238, EC 2.3.1.9). Catalysed by acetyl-CoA C-acetyltransferase: thlA (U729_1621).
  Acetaldehyde <=> Acetyl-CoA. Acetaldehyde + CoA + NAD+ <=> Acetyl-CoA + NADH + H+ (R00228, EC 1.2.1.10). Catalysed by acetaldehyde dehydrogenase (acetylating): U729_808.
  Acetyl-CoA <=> Pyruvate. 2 Reduced ferredoxin + Acetyl-CoA + CO2 + 2 H+ <=> 2 Oxidized ferredoxin + Pyruvate + CoA (R01196, EC 1.2.7.1, 1.2.7.11). Catalysed by 2-oxoglutarate/2-oxoacid ferredoxin oxidoreductase subunit alpha: U729_1762; 2-oxoglutarate/2-oxoacid ferredoxin oxidoreductase subunit beta: U729_1761; pyruvate-ferredoxin/flavodoxin oxidoreductase: nifJ (U729_96).
  Acetyl-CoA <=> Pyruvate. Pyruvate + CoA + Oxidized flavodoxin <=> Acetyl-CoA + CO2 + Reduced flavodoxin (R10866, EC 1.2.8.1). Catalysed by pyruvate-ferredoxin/flavodoxin oxidoreductase: nifJ.
  Pyruvate <=> Phosphoenolpyruvate. ATP + Pyruvate + Orthophosphate <=> AMP + Phosphoenolpyruvate + Diphosphate (R00206, EC 2.7.9.1). Catalysed by pyruvate, orthophosphate dikinase: ppdK (U729_29).
  Succinyl-CoA <=> 2-Oxoglutarate. 2 Reduced ferredoxin + Succinyl-CoA + CO2 + 2 H+ <=> 2 Oxidized ferredoxin + 2-Oxoglutarate + CoA (R01197, EC 1.2.7.11, 1.2.7.3). Catalysed by 2-oxoglutarate/2-oxoacid ferredoxin oxidoreductase subunit alpha: U729_1762; 2-oxoglutarate/2-oxoacid ferredoxin oxidoreductase subunit beta: U729_1761.
  2-Oxoglutarate <=> Isocitrate. Isocitrate + NADP+ <=> 2-Oxoglutarate + CO2 + NADPH + H+ (R00267, EC 1.1.1.42). Catalysed by isocitrate dehydrogenase: U729_1987.
  Isocitrate <=> cis-Aconitate. Isocitrate <=> cis-Aconitate + H2O (R01900, EC 4.2.1.3). Catalysed by aconitate hydratase: U729_1237.
  cis-Aconitate <=> Citrate. Citrate <=> cis-Aconitate + H2O (R01325, EC 4.2.1.3). Catalysed by aconitate hydratase: U729_1237.
  Isocitrate <=> Oxalosuccinate. Isocitrate + NADP+ <=> Oxalosuccinate + NADPH + H+ (R01899, EC 1.1.1.42). Catalysed by isocitrate dehydrogenase: U729_1987.
  Oxalosuccinate <=> 2-Oxoglutarate. Oxalosuccinate <=> 2-Oxoglutarate + CO2 (R00268, EC 1.1.1.42). Catalysed by isocitrate dehydrogenase: U729_1987.
  2-Oxoglutarate <=> L-Glutamate. L-Glutamate + NADP+ + H2O <=> 2-Oxoglutarate + Ammonia + NADPH + H+ (R00248, EC 1.4.1.13, 1.4.1.4). Catalysed by glutamate dehydrogenase (NADP+): U729_106; glutamate synthase (NADPH) small chain: U729_1193, gltA (U729_1470), gltA (U729_322).
  Glycine <=> L-Serine. 5,10-Methylenetetrahydrofolate + Glycine + H2O <=> Tetrahydrofolate + L-Serine (R00945, EC 2.1.2.1). Catalysed by glycine hydroxymethyltransferase: U729_2937.
  D-Glycerate <=> 2-Phospho-D-glycerate. D-Glycerate + ATP <=> 2-Phospho-D-glycerate + ADP (R08572, EC 2.7.1.165). Catalysed by glycerate 2-kinase: U729_1244.
  2-Phospho-D-glycerate <=> Phosphoenolpyruvate. 2-Phospho-D-glycerate <=> Phosphoenolpyruvate + H2O (R00658, EC 4.2.1.11). Catalysed by enolase 1/2/3: eno (U729_329).
  (3S)-3-Hydroxyadipyl-CoA <=> 3-Oxoadipyl-CoA. (3S)-3-Hydroxyadipyl-CoA + NAD+ <=> 3-Oxoadipyl-CoA + NADH + H+ (R06941, EC 1.1.1.157). Catalysed by 3-hydroxybutyryl-CoA dehydrogenase: U729_1467.
  Formate + Tetrahydrofolate <=> 10-Formyltetrahydrofolate. Tetrahydrofolate + Formate + ATP <=> ADP + Orthophosphate + 10-Formyltetrahydrofolate (R00943, EC 6.3.4.3). Catalysed by formate--tetrahydrofolate ligase: U729_1282.
  10-Formyltetrahydrofolate <=> 5,10-Methenyltetrahydrofolate. 5,10-Methenyltetrahydrofolate + H2O <=> 10-Formyltetrahydrofolate + H+ (R01655, EC 3.5.4.9). Catalysed by methylenetetrahydrofolate dehydrogenase (NADP+) / methenyltetrahydrofolate cyclohydrolase: U729_2662.
  5,10-Methenyltetrahydrofolate <=> 5,10-Methylenetetrahydrofolate. 5,10-Methylenetetrahydrofolate + NADP+ <=> 5,10-Methenyltetrahydrofolate + NADPH (R01220, EC 1.5.1.5). Catalysed by methylenetetrahydrofolate dehydrogenase (NADP+) / methenyltetrahydrofolate cyclohydrolase: U729_2662.
  5,10-Methylenetetrahydrofolate <=> 5-Methyltetrahydrofolate. 5-Methyltetrahydrofolate + NAD+ <=> 5,10-Methylenetetrahydrofolate + NADH + H+ (R07168, EC 1.5.1.54). Catalysed by methylenetetrahydrofolate reductase (NADH): metF (U729_1921).
  (2R)-O-Phospho-3-sulfolactate <=> (2R)-3-Sulfolactate. (2R)-O-Phospho-3-sulfolactate + H2O <=> (2R)-3-Sulfolactate + Orthophosphate (R05789, EC 3.1.3.71). Catalysed by 2-phosphosulfolactate phosphatase: U729_1190.
  L-Aspartate <=> 4-Phospho-L-aspartate. ATP + L-Aspartate <=> ADP + 4-Phospho-L-aspartate (R00480, EC 2.7.2.4). Catalysed by aspartate kinase: U729_2778.
  4-Phospho-L-aspartate <=> L-Aspartate 4-semialdehyde. L-Aspartate 4-semialdehyde + Orthophosphate + NADP+ <=> 4-Phospho-L-aspartate + NADPH + H+ (R02291, EC 1.2.1.11). Catalysed by aspartate-semialdehyde dehydrogenase: asd (U729_2908).
  D-Fructose 6-phosphate <=> D-Fructose 1,6-bisphosphate. ATP + D-Fructose 6-phosphate <=> ADP + D-Fructose 1,6-bisphosphate (R00756, EC 2.7.1.11). Catalysed by 6-phosphofructokinase 1: pfkA (U729_762); ATP-dependent phosphofructokinase / diphosphate-dependent phosphofructokinase: U729_118, pfkA1 (U729_2022).
  Sulfite <=> Hydrogen sulfide. Hydrogen sulfide + 3 NADP+ + 3 H2O <=> Sulfite + 3 NADPH + 3 H+ (R00858, EC 1.8.1.2). Catalysed by anaerobic sulfite reductase subunit C: asrC (U729_148), asrC (U729_378); anaerobic sulfite reductase subunit A: asrA (U729_150), asrA (U729_380); anaerobic sulfite reductase subunit B: asrB (U729_149), asrB (U729_379).
  Nitrite <=> Ammonia. Ammonia + 2 H2O + 6 Oxidized ferredoxin <=> Nitrite + 6 Reduced ferredoxin + 6 H+ (R00790, EC 1.7.7.1). Catalysed by ferredoxin-nitrite reductase: U729_1400.
  Acetaldehyde <=> Acetate. Acetaldehyde + NAD+ + H2O <=> Acetate + NADH + H+ (R00710, EC 1.2.1.3). Catalysed by aldehyde dehydrogenase (NAD+): U729_1455.
  Ethylene glycol <=> Glycolaldehyde. Ethylene glycol + NAD+ <=> Glycolaldehyde + NADH + H+ (R01781, EC 1.1.1.77). Catalysed by lactaldehyde reductase: fucO (U729_293).
  Pyruvate <=> Phosphoenolpyruvate. ATP + Pyruvate <=> ADP + Phosphoenolpyruvate (R00200, EC 2.7.1.40). Catalysed by pyruvate kinase: pyk (U729_1700), U729_1960, pyk (U729_643), pyk (U729_761).
  Phosphonoacetaldehyde <=> Acetaldehyde. Phosphonoacetaldehyde + H2O <=> Acetaldehyde + Orthophosphate (R00747, EC 3.11.1.1). Catalysed by phosphonoacetaldehyde hydrolase: phnX (U729_679).
  Pyruvate <=> Acetyl-CoA. Pyruvate + CoA + NAD+ <=> Acetyl-CoA + CO2 + NADH + H+ (R00209, EC 1.2.1.104). Catalysed by dihydrolipoyl dehydrogenase: lpdA (U729_2127).
  Pyruvate <=> Acetyl-CoA. Acetyl-CoA + Formate <=> CoA + Pyruvate (R00212, EC 2.3.1.54). Catalysed by formate C-acetyltransferase: pflB (U729_2032).
  (S)-3-Hydroxybutanoyl-CoA <=> Acetoacetyl-CoA. (S)-3-Hydroxybutanoyl-CoA + NADP+ <=> Acetoacetyl-CoA + NADPH + H+ (R01976, EC 1.1.1.157). Catalysed by 3-hydroxybutyryl-CoA dehydrogenase: U729_1467.
  L-Glutamate <=> L-Glutamine. 2 L-Glutamate + NADP+ <=> L-Glutamine + 2-Oxoglutarate + NADPH + H+ (R00114, EC 1.4.1.13). Catalysed by glutamate synthase (NADPH) small chain: U729_1193, gltA.
  2-Oxoglutarate <=> Succinyl-CoA. 2-Oxoglutarate + CoA + NAD+ <=> Succinyl-CoA + CO2 + NADH + H+ (R08549, EC 1.2.1.105). Catalysed by dihydrolipoyl dehydrogenase: lpdA.
  L-Glutamate <=> 4-Aminobutanoate. L-Glutamate <=> 4-Aminobutanoate + CO2 (R00261, EC 4.1.1.15). Catalysed by glutamate decarboxylase: U729_925, U729_927.
  L-Glutamyl-tRNA(Glu) <=> (S)-4-Amino-5-oxopentanoate. L-Glutamyl-tRNA(Glu) + NADPH + H+ <=> (S)-4-Amino-5-oxopentanoate + tRNA(Glu) + NADP+ (R04109, EC 1.2.1.70). Catalysed by glutamyl-tRNA reductase: hemA (U729_147).
  (S)-4-Amino-5-oxopentanoate <=> 5-Aminolevulinate. 5-Aminolevulinate <=> (S)-4-Amino-5-oxopentanoate (R02272, EC 5.4.3.8). Catalysed by glutamate-1-semialdehyde 2,1-aminomutase: hemL (U729_142).
  5-Aminolevulinate <=> Porphobilinogen. 2 5-Aminolevulinate <=> Porphobilinogen + 2 H2O (R00036, EC 4.2.1.24). Catalysed by porphobilinogen synthase: U729_143.
  Porphobilinogen <=> Hydroxymethylbilane. 4 Porphobilinogen + H2O <=> Hydroxymethylbilane + 4 Ammonia (R00084, EC 2.5.1.61). Catalysed by hydroxymethylbilane synthase: hemC (U729_145).
  Hydroxymethylbilane <=> Uroporphyrinogen III. Hydroxymethylbilane <=> Uroporphyrinogen III + H2O (R03165, EC 4.2.1.75). Catalysed by uroporphyrinogen III methyltransferase / synthase: cobA (U729_144).
  Uroporphyrinogen III <=> Precorrin 2. 2 S-Adenosyl-L-methionine + Uroporphyrinogen III <=> 2 S-Adenosyl-L-homocysteine + Precorrin 2 (R03194, EC 2.1.1.107). Catalysed by uroporphyrinogen III methyltransferase / synthase: cobA.
  3-Phospho-D-glycerate <=> 3-Phosphonooxypyruvate. 3-Phospho-D-glycerate + NAD+ <=> 3-Phosphonooxypyruvate + NADH + H+ (R01513, EC 1.1.1.95). Catalysed by D-3-phosphoglycerate dehydrogenase / 2-oxoglutarate reductase: U729_923.
  D-Glyceraldehyde 3-phosphate <=> 3-Phospho-D-glycerate. D-Glyceraldehyde 3-phosphate + NADP+ + H2O <=> 3-Phospho-D-glycerate + NADPH + H+ (R01058, EC 1.2.1.9). Catalysed by glyceraldehyde-3-phosphate dehydrogenase (NADP+): gapN (U729_1402), U729_1747.
  D-Fructose 6-phosphate <=> D-Fructose 1,6-bisphosphate. Diphosphate + D-Fructose 6-phosphate <=> Orthophosphate + D-Fructose 1,6-bisphosphate (R00764, EC 2.7.1.90). Catalysed by ATP-dependent phosphofructokinase / diphosphate-dependent phosphofructokinase: U729_118, pfkA1.
  D-Ribose 5-phosphate <=> 5-Phospho-alpha-D-ribose 1-diphosphate. ATP + D-Ribose 5-phosphate <=> AMP + 5-Phospho-alpha-D-ribose 1-diphosphate (R01049, EC 2.7.6.1). Catalysed by ribose-phosphate pyrophosphokinase: prs (U729_1258), prs (U729_235).
  L-Serine <=> O-Acetyl-L-serine. L-Serine + Acetyl-CoA <=> O-Acetyl-L-serine + CoA (R00586, EC 2.3.1.30). Catalysed by serine O-acetyltransferase: cysE (U729_358).
  Hydrogen sulfide + O-Acetyl-L-serine <=> Acetate + L-Cysteine. O-Acetyl-L-serine + Hydrogen sulfide <=> L-Cysteine + Acetate (R00897, EC 2.5.1.47). Catalysed by cysteine synthase: cysK (U729_359).
  L-Serine <=> 5,10-Methylenetetrahydromethanopterin. L-Serine + 5,6,7,8-Tetrahydromethanopterin <=> 5,10-Methylenetetrahydromethanopterin + Glycine + H2O (R09099, EC 2.1.2.1). Catalysed by glycine hydroxymethyltransferase: U729_2937.
  2-Phospho-D-glycerate <=> 3-Phospho-D-glycerate (R01518, EC 5.4.2.12). Catalysed by 2,3-bisphosphoglycerate-independent phosphoglycerate mutase: gpmI (U729_337); 2,3-bisphosphoglycerate-independent phosphoglycerate mutase: U729_239.
  alpha-D-Glucose 6-phosphate <=> beta-D-Fructose 6-phosphate (R02740, EC 5.3.1.9). Catalysed by glucose-6-phosphate isomerase: pgi.
  4-Hydroxybenzoate <=> Phenol. 4-Hydroxybenzoate <=> Phenol + CO2 (R01238, EC 4.1.1.61). Catalysed by flavin prenyltransferase: U729_2101.
  2-Dehydro-3-deoxy-D-gluconate <=> (4S)-4,6-Dihydroxy-2,5-dioxohexanoate. 2-Dehydro-3-deoxy-D-gluconate + NAD+ <=> (4S)-4,6-Dihydroxy-2,5-dioxohexanoate + NADH + H+ (R01542, EC 1.1.1.127). Catalysed by 2-dehydro-3-deoxy-D-gluconate 5-dehydrogenase: kduD (U729_2510), kduD (U729_2952).
  L-Aspartate 4-semialdehyde <=> (2S,4S)-4-Hydroxy-2,3,4,5-tetrahydrodipicolinate. L-Aspartate 4-semialdehyde + Pyruvate <=> (2S,4S)-4-Hydroxy-2,3,4,5-tetrahydrodipicolinate + H2O (R10147, EC 4.3.3.7). Catalysed by 4-hydroxy-tetrahydrodipicolinate synthase: dapA (U729_2909).
  Ammonia <=> L-Glutamine. ATP + L-Glutamate + Ammonia <=> ADP + Orthophosphate + L-Glutamine (R00253, EC 6.3.1.2). Catalysed by glutamine synthetase: U729_1177.
  3'-Phosphoadenylyl sulfate <=> Adenylyl sulfate. 3'-Phosphoadenylyl sulfate + H2O <=> Adenylyl sulfate + Orthophosphate (R00508, EC 3.1.3.7). Catalysed by bifunctional oligoribonuclease and PAP phosphatase NrnA: U729_2785.
  Hydrogen sulfide <=> Sulfite. Sulfite + 3 NADH + 3 H+ <=> Hydrogen sulfide + 3 NAD+ + 3 H2O (R10146). Catalysed by anaerobic sulfite reductase subunit C: asrC; anaerobic sulfite reductase subunit A: asrA; anaerobic sulfite reductase subunit B: asrB.
  D-Glucose 1-phosphate <=> UDP-glucose. UTP + D-Glucose 1-phosphate <=> Diphosphate + UDP-glucose (R00289, EC 2.7.7.9). Catalysed by UTP--glucose-1-phosphate uridylyltransferase: galU (U729_496), galU (U729_518).
  UDP-glucose <=> UDP-glucuronate. UDP-glucose + H2O + 2 NAD+ <=> UDP-glucuronate + 2 NADH + 2 H+ (R00286, EC 1.1.1.22). Catalysed by UDPglucose 6-dehydrogenase: ywqF (U729_535).
  D-Fructose 1-phosphate <=> Glycerone phosphate. D-Fructose 1-phosphate <=> Glycerone phosphate + D-Glyceraldehyde (R02568, EC 4.1.2.13). Catalysed by fructose-bisphosphate aldolase, class II: fba.
  alpha-D-Glucose <=> beta-D-Glucose (R01602, EC 5.1.3.3). Catalysed by aldose 1-epimerase: U729_514.
  beta-D-Glucose <=> beta-D-Glucose 6-phosphate. ATP + beta-D-Glucose <=> ADP + beta-D-Glucose 6-phosphate (R01600, EC 2.7.1.2). Catalysed by glucokinase: U729_705, U729_848.
  alpha-D-Glucose <=> alpha-D-Glucose 6-phosphate. ATP + alpha-D-Glucose <=> ADP + alpha-D-Glucose 6-phosphate (R01786, EC 2.7.1.2). Catalysed by glucokinase: U729_705, U729_848.
  D-Glucose 1-phosphate <=> alpha-D-Glucose 6-phosphate (R00959, EC 5.4.2.2). Catalysed by phosphoglucomutase: pgcA (U729_2882).
  Butanal <=> Butanoyl-CoA. Butanal + CoA + NAD+ <=> Butanoyl-CoA + NADH + H+ (R01172, EC 1.2.1.10). Catalysed by acetaldehyde dehydrogenase (acetylating): U729_808.
  Butanoyl-CoA <=> Crotonoyl-CoA. Butanoyl-CoA + FAD <=> FADH2 + Crotonoyl-CoA (R01175, EC 1.3.8.1). Catalysed by butyryl-CoA dehydrogenase: U729_1464.
  Benzoyl phosphate <=> Benzoate. Benzoyl phosphate + H2O <=> Benzoate + Orthophosphate (R01421, EC 3.6.1.7). Catalysed by acylphosphatase: U729_3060.
  L-Homoserine <=> O-Phospho-L-homoserine. ATP + L-Homoserine <=> ADP + O-Phospho-L-homoserine (R01771, EC 2.7.1.39). Catalysed by homoserine kinase: thrB (U729_1846).
  O-Phospho-L-homoserine <=> L-Threonine. O-Phospho-L-homoserine + H2O <=> L-Threonine + Orthophosphate (R01466, EC 4.2.3.1). Catalysed by threonine synthase: thrC (U729_1845).
  L-Homoserine <=> L-Aspartate 4-semialdehyde. L-Homoserine + NAD+ <=> L-Aspartate 4-semialdehyde + NADH + H+ (R01773, EC 1.1.1.3). Catalysed by homoserine dehydrogenase: U729_3007.
  L-Homoserine <=> L-Aspartate 4-semialdehyde. L-Homoserine + NADP+ <=> L-Aspartate 4-semialdehyde + NADPH + H+ (R01775, EC 1.1.1.3). Catalysed by homoserine dehydrogenase: U729_3007.
  L-Homoserine <=> O-Succinyl-L-homoserine. Succinyl-CoA + L-Homoserine <=> CoA + O-Succinyl-L-homoserine (R01777, EC 2.3.1.46). Catalysed by homoserine O-succinyltransferase/O-acetyltransferase: metA (U729_154).
  L-Rhamnulose <=> L-Rhamnulose 1-phosphate. ATP + L-Rhamnulose <=> ADP + L-Rhamnulose 1-phosphate (R03014, EC 2.7.1.5). Catalysed by rhamnulokinase: U729_290.
  (S)-Lactate <=> Pyruvate. (S)-Lactate + NAD+ <=> Pyruvate + NADH + H+ (R00703, EC 1.1.1.27). Catalysed by L-lactate dehydrogenase: U729_2036, U729_878.
  (S)-Lactate <=> (S)-Malate. (S)-Malate <=> (S)-Lactate + CO2 (R11074, EC 4.1.1.101). Catalysed by malolactic enzyme: U729_2458.
  LL-2,6-Diaminoheptanedioate <=> meso-2,6-Diaminoheptanedioate (R02735, EC 5.1.1.7). Catalysed by diaminopimelate epimerase: dapF (U729_2639).
  meso-2,6-Diaminoheptanedioate <=> L-Lysine. meso-2,6-Diaminoheptanedioate <=> L-Lysine + CO2 (R00451, EC 4.1.1.20). Catalysed by diaminopimelate decarboxylase: lysA (U729_606).
  L-Fucose <=> L-Fuculose (R03163, EC 5.3.1.25, 5.3.1.3). Catalysed by L-fucose/D-arabinose isomerase: fucI (U729_291).
  L-Fuculose 1-phosphate <=> (S)-Lactaldehyde + Glycerone phosphate. L-Fuculose 1-phosphate <=> Glycerone phosphate + (S)-Lactaldehyde (R02262, EC 4.1.2.17). Catalysed by L-fuculose-phosphate aldolase: U729_288.
  D-Fructose <=> D-Fructose 1-phosphate. Protein N(pi)-phospho-L-histidine + D-Fructose <=> Protein histidine + D-Fructose 1-phosphate (R03232, EC 2.7.1.202). Catalysed by fructose PTS system EIIBC or EIIC component: fruA (U729_1651), fruA (U729_336).
  Butanal <=> 1-Butanol. Butanal + NADH + H+ <=> 1-Butanol + NAD+ (R03544, EC 1.1.1.-). Catalysed by butanol dehydrogenase: bdhA (U729_104).
  Butanal <=> 1-Butanol. Butanal + NADPH + H+ <=> 1-Butanol + NADP+ (R03545, EC 1.1.1.-). Catalysed by butanol dehydrogenase: bdhA.
  D-Allose 6-phosphate <=> D-Allulose 6-phosphate (R09030, EC 5.3.1.6). Catalysed by ribose 5-phosphate isomerase B: rpiB.
  2-Aminoethylphosphonate <=> Phosphonoacetaldehyde. 2-Aminoethylphosphonate + Pyruvate <=> Phosphonoacetaldehyde + L-Alanine (R04152, EC 2.6.1.37). Catalysed by 2-aminoethylphosphonate-pyruvate transaminase: phnW (U729_678).
  2,3,4,5-Tetrahydrodipicolinate <=> (2S,4S)-4-Hydroxy-2,3,4,5-tetrahydrodipicolinate. 2,3,4,5-Tetrahydrodipicolinate + NAD+ + H2O <=> (2S,4S)-4-Hydroxy-2,3,4,5-tetrahydrodipicolinate + NADH + H+ (R04198, EC 1.17.1.8). Catalysed by 4-hydroxy-tetrahydrodipicolinate reductase: dapB (U729_2910).
  2,3,4,5-Tetrahydrodipicolinate <=> (2S,4S)-4-Hydroxy-2,3,4,5-tetrahydrodipicolinate. 2,3,4,5-Tetrahydrodipicolinate + NADP+ + H2O <=> (2S,4S)-4-Hydroxy-2,3,4,5-tetrahydrodipicolinate + NADPH + H+ (R04199, EC 1.17.1.8). Catalysed by 4-hydroxy-tetrahydrodipicolinate reductase: dapB.
  2,3,4,5-Tetrahydrodipicolinate <=> N-Succinyl-2-L-amino-6-oxoheptanedioate. Succinyl-CoA + 2,3,4,5-Tetrahydrodipicolinate + H2O <=> CoA + N-Succinyl-2-L-amino-6-oxoheptanedioate (R04365, EC 2.3.1.117). Catalysed by 2,3,4,5-tetrahydropyridine-2,6-dicarboxylate N-succinyltransferase: dapD (U729_2917).
  N-Succinyl-LL-2,6-diaminoheptanedioate <=> N-Succinyl-2-L-amino-6-oxoheptanedioate. N-Succinyl-LL-2,6-diaminoheptanedioate + 2-Oxoglutarate <=> N-Succinyl-2-L-amino-6-oxoheptanedioate + L-Glutamate (R04475, EC 2.6.1.17). Catalysed by acetylornithine/N-succinyldiaminopimelate aminotransferase: argD (U729_405).
  Chloroacetaldehyde <=> Chloroacetic acid. Chloroacetaldehyde + NAD+ + H2O <=> Chloroacetic acid + NADH + H+ (R05286, EC 1.2.1.3). Catalysed by aldehyde dehydrogenase (NAD+): U729_1455.
  Chloroacetic acid <=> Glycolate. Chloroacetic acid + H2O <=> Glycolate + Hydrochloric acid (R05287, EC 3.8.1.2). Catalysed by 2-haloacid dehalogenase: U729_2121.
  trans-3-Chloroallyl aldehyde <=> trans-3-Chloroacrylic acid. trans-3-Chloroallyl aldehyde + H2O <=> trans-3-Chloroacrylic acid + 2 H+ (R05237, EC 1.2.1.3). Catalysed by aldehyde dehydrogenase (NAD+): U729_1455.
  cis-3-Chloroallyl aldehyde <=> cis-3-Chloroacrylic acid. cis-3-Chloroallyl aldehyde + H2O <=> cis-3-Chloroacrylic acid + 2 H+ (R05238, EC 1.2.1.3). Catalysed by aldehyde dehydrogenase (NAD+): U729_1455.
  Gallate <=> 1,2,3-Trihydroxybenzene. Gallate <=> 1,2,3-Trihydroxybenzene + CO2 (R03247, EC 4.1.1.59). Catalysed by gallate decarboxylase subunit D: U729_2098.
  scyllo-Inositol <=> 2,4,6/3,5-Pentahydroxycyclohexanone. scyllo-Inositol + NADP+ <=> 2,4,6/3,5-Pentahydroxycyclohexanone + NADPH + H+ (R09954, EC 1.1.1.-). Catalysed by scyllo-inositol 2-dehydrogenase (NADP+): U729_1677.

Other genes on the map:
  kduI1 (U729_2509): 4-deoxy-L-threo-5-hexosulose-uronate ketol-isomerase 1 [K01815; EC 5.3.1.17]
  kduI1 (U729_2959): 4-deoxy-L-threo-5-hexosulose-uronate ketol-isomerase 1 [K01815; EC 5.3.1.17]
  c10 (U729_289): fucose mutarotase [K02431; EC 5.1.3.29]

This pathway is Microbial metabolism in diverse environments - Clostridium baratii.
KEGG pathway cbv01120
Class: Pathway map

Modules complete in this genome:
  Phosphate acetyltransferase-acetate kinase pathway, acetyl-CoA => acetate (M00579)
